AGORA2 Enterococcus faecalis ERV129: Vitamin B2 metabolism
Organism: Enterococcus faecalis ERV129
7 reactions and 13 genes.

reaction | equation | compartment | EC | gene rule | PMID
diaminohydroxyphosphoribosylaminopyrimidine deaminase | 2,5-Diamino-6-hydroxy-4-(5-phosphoribosylamino)-pyrimidine + H2O + H+ → 5-Amino-6-(5-phosphoribosylamino)uracil + Ammonium | cytosol | 3.5.4.26 | WP_002380594.1 | -
Ferroxidase | 4 Fe2+ + 4 H+ + O2 → 4 Fe3+ + 2 H2O | cytosol | 1.16.3.1 | HMPREF1330_RS05735 or HMPREF1330_RS05590 | -
GTP diphosphokinase | ATP + GTP → AMP + Guanosine 3-diphosphate 5-triphosphate + H+ | cytosol | 2.7.6.5 | HMPREF1330_RS18360 or (WP_002357079.1 or HMPREF1330_RS12960 or WP_002356482.1 or WP_002381475.1) | -
5-Nucleotidase (dTMP) | H2O + NMN → phosphate + N-Ribosylnicotinamide | cytosol | 3.1.3.35, 3.1.3.5, 3.1.3.89 | WP_002415851.1 or HMPREF1330_RS16810 | -
Riboflavin Kinase | ATP + Riboflavin → ADP + FMN + H+ | cytosol | 2.7.1.26 | 1134787.3.876_17_19.peg | -
FMN Adenylyltransferase | ATP + FMN + H+ → FAD + Diphosphate | cytosol | 2.7.7.2 | 1134787.3.876_17_19.peg | -
FMN reductase | FMN + H+ + NADH → Reduced FMN + NAD+ | cytosol | 1.5.1.29 | WP_002382195.1 or WP_002357432.1 | -

Genes: WP_002380594.1, HMPREF1330_RS05735, HMPREF1330_RS05590, 1134787.3.876_17_19.peg, WP_002382195.1, WP_002357432.1, HMPREF1330_RS18360, WP_002357079.1, HMPREF1330_RS12960, WP_002356482.1, WP_002381475.1, WP_002415851.1, HMPREF1330_RS16810